putrescine degradation I in an organism or community that the file does not name
Subsystem of EL (cumbof/muODE), a genome-scale metabolic model of an organism or community that the file does not name. It holds 3 reactions and 2 genes.

reaction | equation | compartment | EC | gene rule | PMID
3-aminopropanal:NAD+ oxidoreductase | 2 H+ + NADH + beta-Alanine ⇌ H2O + NAD + 3-Aminopropanal | cytosol | 1.2.1.3 | CP001726_1_1834 or CP001726_1_2473 | -
4-aminobutanal:NAD+ 1-oxidoreductase | H2O + NAD + 4-Aminobutanal → 2 H+ + NADH + GABA | cytosol | 1.2.1.3 | CP001726_1_1834 or CP001726_1_2473 | -
1-pyrroline dehydrogenase | 2 H2O + NAD + 1-Pyrroline → 2 H+ + NADH + GABA | cytosol | 1.2.1.19 | CP001726_1_1834 | -

Genes: CP001726_1_1834, CP001726_1_2473